1170318.3 (emmamglass/PATHGENN): Valine, leucine and isoleucine degradation
Organism: Cutibacterium avidum 44067
18 reactions and 11 genes.
The model file names no subsystems; reactions are grouped by the subsystem or pathway that their identifiers have in BiGG, VMH, KEGG or MetaCyc, so a group may be only a fragment of its pathway.
The model names genes by KEGG entries, such as pra:PALO_02415. These are probably homologs, not this organism's own genes.

reaction | equation | compartment | EC | gene rule | PMID
Propionyl-Coa Carboxylase | ATP + Propionyl-CoA + H2CO3 → D-methylmalonyl-CoA + ADP + Phosphate + H+ | cytosol | 6.4.1.3 | pra:PALO_02415 or pra:PALO_02370 | -
Methylmalonyl-Coa Epimerase | L-methylmalonyl-CoA ⇌ D-methylmalonyl-CoA | cytosol | 5.1.99.1 | pra:PALO_05425 | -
(S)-3-Hydroxyisobutyryl-CoA hydro-lyase | Methacrylyl-CoA + H2O ⇌ (S)-3-Hydroxyisobutyryl-CoA | cytosol | 4.2.1.17 | pra:PALO_01520 or dex:HWD60_13890 | -
Enoyl-Coa Hydratase, 3-Hydroxyisovaleryl-Coa Forming | Dimethylacryloyl-CoA + H2O ⇌ 3-Hydroxyisovaleryl-CoA | cytosol | 4.2.1.17 | pra:PALO_01520 or dex:HWD60_13890 | -
Unsaturated Acyl-Coa Hydratase | 2-methyl-3-hydroxy-butyryl-CoA ⇌ Tiglyl-CoA + H2O | cytosol | 4.2.1.17 | pra:PALO_01520 or dex:HWD60_13890 | -
Valine Transaminase | L-Valine + 2-Oxoglutarate ⇌ L-Glutamate + 3-Methyl-2-oxobutanoate | cytosol | 2.6.1.42, 2.6.1.6 | pra:PALO_04230 | -
Isoleucine Transaminase | L-Isoleucine + 2-Oxoglutarate ⇌ L-Glutamate + 3MOP | cytosol | 2.6.1.42 | pra:PALO_04230 | -
BRANCHED-CHAINAMINOTRANSFERLEU-RXN | L-Leucine + 2-Oxoglutarate ⇌ 4MOP + L-Glutamate | cytosol | 2.6.1.42, 2.6.1.6, 2.6.1.67 | pra:PALO_04230 | -
L-leucine:NAD+ oxidoreductase(deaminating) | L-Leucine + H2O + NAD ⇌ 4MOP + NADH + NH3 + H+ | cytosol | 1.4.1.9 | ase:ACPL_4325 | -
3-methyl-2-oxobutanoate dehydrogenase, 4-Methyl-2-oxopentanoate transforming | TPP + H+ + 4MOP ⇌ 3-Methyl-1-hydroxybutyl-TPP + CO2 | cytosol | 1.2.4.4 | sta:STHERM_c19760 | -
rxn07433 | Lipoamide + 3-Methyl-1-hydroxybutyl-TPP ⇌ S-(3-Methylbutanoyl)-dihydrolipoamide-E + TPP + H+ | cytosol | 1.2.4.4 | sta:STHERM_c19760 | -
rxn07435 | 2-Methyl-1-hydroxybutyl-TPP + Lipoamide ⇌ S-(2-Methylbutanoyl)-dihydrolipoamide-E + TPP + H+ | cytosol | 1.2.4.4 | sta:STHERM_c19760 | -
3-methyl-2-oxobutanoate dehydrogenase, 3-Methyl-2-oxopentanoate transforming | TPP + H+ + 3MOP ⇌ CO2 + 2-Methyl-1-hydroxybutyl-TPP | cytosol | 1.2.4.4 | sta:STHERM_c19760 | -
3-methyl-2-oxobutanoate dehydrogenase, 2-Methyl-1-hydroxypropyl-ThPP transforming | 2-Methyl-1-hydroxypropyl-TPP + Lipoamide ⇌ TPP + S-(2-Methylpropionyl)-dihydrolipoamide | cytosol | 1.2.4.4 | sta:STHERM_c19760 | -
3-methyl-2-oxobutanoate dehydrogenase | TPP + H+ + 3-Methyl-2-oxobutanoate ⇌ CO2 + 2-Methyl-1-hydroxypropyl-TPP | cytosol | 1.2.4.4 | sta:STHERM_c19760 | -
L-Valine:NAD+ oxidoreductase(deaminating) | H2O + NAD + L-Valine ⇌ NADH + NH3 + H+ + 3-Methyl-2-oxobutanoate | cytosol | 1.4.1.-, 1.4.1.23, 1.4.1.9 | ase:ACPL_4325 | -
(R)-Methylmalonyl-Coa Coa-Carbonylmutase | L-methylmalonyl-CoA ⇌ Succinyl-CoA | cytosol | 5.4.99.2 | pra:PALO_07740 or pra:PALO_07735 | -
3-Hydroxy-2-methylpropanoate:NAD+ oxidoreductase | (2R)-3-hydroxy-2-methylpropanoate + NAD ⇌ (2S)-2-methyl-3-oxopropanoate + NADH + H+ | cytosol | 1.1.1.31, 1.1.1.35 | pra:PALO_10445 | -

Genes: pra:PALO_02415, pra:PALO_02370, pra:PALO_01520, dex:HWD60_13890, pra:PALO_04230, pra:PALO_07740, pra:PALO_07735, pra:PALO_10445, ase:ACPL_4325, sta:STHERM_c19760, pra:PALO_05425